AGORA2 Escherichia coli KTE21: Propanoate metabolism
Organism: Escherichia coli KTE21
18 reactions and 35 genes.

- 2-Hydroxybutyrate + Nicotinamide adenine dinucleotide <-> 2-Oxobutanoate + proton + Nicotinamide adenine dinucleotide - reduced in the cytosol. 2-Hydroxybutyrate:NAD+ Oxidoreductase (EC 1.1.1.27), encoded by WE9_RS12970. Rhea 36374; KEGG R01000; MetaNetX MNXR94796.
- 2-Oxobutanoate + Coenzyme A -> Formate + Propanoyl-CoA in the cytosol. 2-Oxobutanoate formate lyase (EC 2.3.1.54), encoded by (WE9_RS10900 or WE9_RS15405 or WE9_RS05160 or WE9_RS12565) or WE9_RS15405. MetaNetX MNXR3938.
- Water + Oxaloacetate + Propanoyl-CoA -> 2-methylcitrate(3-) + Coenzyme A + proton in the cytosol. 2-Methylcitrate Synthase (EC 2.3.3.5), encoded by (WP_001285909.1 or WE9_RS09985) or WE9_RS08565. Rhea 23783; KEGG R00931; MetaNetX MNXR101417.
- 2-methylcitrate(3-) -> (Z)-but-2-ene-1,2,3-tricarboxylate + Water in the cytosol. 2-methylcitrate dehydratase (EC 4.2.1.79), encoded by WP_001275858.1 or WE9_RS09980. MetaNetX MNXR33677.
- (Z)-but-2-ene-1,2,3-tricarboxylate + Water -> (2S,3R)-3-hydroxybutane-1,2,3-tricarboxylate in the cytosol. 2-methylisocitrate dehydratase (EC 4.2.1.99), no gene assigned.
- (2S,3R)-3-hydroxybutane-1,2,3-tricarboxylate <-> Pyruvate + Succinate in the cytosol. methylisocitrate lyase (EC 4.1.3.30), encoded by WE9_RS09990 or WP_001521952.1. MetaNetX MNXR3442.
- Malonyl-CoA + Pyruvate <-> Acetyl-CoA + Oxaloacetate in the cytosol. Malonyl CoA pyruvate carboxytransferase, encoded by WE9_RS06875. MetaNetX MNXR14578.
- (S)-methylmalonyl-CoA(5-) + Pyruvate <-> Oxaloacetate + Propanoyl-CoA in the cytosol. S 2 Methyl 3 oxopropanoyl CoA pyruvate carboxyltransferase, encoded by WE9_RS06875. MetaNetX MNXR84576.
- choloyl-CoA(4-) + Propanoyl-CoA <-> 3alpha,7alpha,12alpha-trihydroxy-24-oxo-5beta-cholestan-26-oyl-CoA(4-) + Coenzyme A in the cytosol. Propanoyl-CoA:acetyl-CoA C-acyltransferase, encoded by WE9_RS09940 or WP_001521961.1.
- hydrogenphosphate + Propanoyl-CoA -> Coenzyme A + Propanoyl phosphate in the cytosol. Phosphate acetyltransferase (EC 2.3.1.8), encoded by WP_000582995.1 or WP_000086716.1 or WE9_RS19770. MetaNetX MNXR4501.
- ADP + Propanoyl phosphate <-> ATP + Propionate in the cytosol. Propionate kinase (EC 2.7.2.1), encoded by (WP_000095707.1 or WE9_RS19775 or WE9_RS15400) or (WP_001297162.1 or WE9_RS15400) or (WP_001297162.1 or WE9_RS15400). MetaNetX MNXR4375.
- ATP + Coenzyme A + Propionate -> ADP + hydrogenphosphate + Propanoyl-CoA in the cytosol. Acetate Coenzyme A Ligase (ADP-Forming) (EC 6.2.1.13), encoded by (WE9_RS07980 or WP_000078214.1) and (WP_001521955.1 or WE9_RS09975). MetaNetX MNXR95221.
- ATP + Coenzyme A + Propionate -> AMP + Propanoyl-CoA + Diphosphate in the cytosol. Acetyl Coenzyme A Synthase (Propionate) (EC 6.2.1.17), encoded by WP_001521955.1 or WE9_RS09975. MetaNetX MNXR95222.
- 3-hydroxypropionate + Nicotinamide adenine dinucleotide <-> proton + 3-oxopropanoate + Nicotinamide adenine dinucleotide - reduced in the cytosol. 3-Hydroxypropionate Dehydrogenase (EC 1.1.1.59), encoded by WE9_RS00320. MetaNetX MNXR161.
- Coenzyme A + 3-oxopropanoate + Nicotinamide adenine dinucleotide phosphate <-> proton + Malonyl-CoA + Nicotinamide adenine dinucleotide phosphate - reduced in the cytosol. 3-Oxopropanoate:NADP+ oxidoreductase (decarboxylating, CoA-acetylating), encoded by WE9_RS13910 or WP_000799956.1 or WP_001289165.1. MetaNetX MNXR8994.
- Acetoacetate + ATP + Coenzyme A -> Acetoacetyl-CoA + AMP + Diphosphate in the cytosol. Acetoacetyl Coenzyme A:Acetate Coa-Transferase (EC 6.2.1.16), encoded by (WP_001295492.1 or WE9_RS22640) and unknown gene. Rhea 16120; KEGG R01357; MetaNetX MNXR95136.
- ATP + proton + Isobutyrate, 2-Methylpropanoate <-> 2-Methylpropanoyl phosphate + ADP in the cytosol. ATP:branched-chain-fatty-acid 1-phosphotransferase, encoded by WP_001290322.1.
- Succinyl-CoA <-> (R)-methylmalonyl-CoA(5-) in the cytosol. Methylmalonyl-CoA mutase (EC 5.4.99.2), encoded by WP_001521239.1 or WE9_RS16910. MetaNetX MNXR3604.

Genes: WE9_RS12970, WE9_RS00320, WP_001295492.1, WE9_RS22640, WE9_RS07980, WP_000078214.1, WP_001521955.1, WE9_RS09975, WP_001290322.1, WE9_RS06875, WP_001275858.1, WE9_RS09980, WE9_RS09990, WP_001521952.1, WP_001285909.1, WE9_RS09985, WE9_RS08565, WP_001521239.1, WE9_RS16910, WE9_RS13910, WP_000799956.1, WP_001289165.1, WE9_RS10900, WE9_RS15405, WE9_RS05160, WE9_RS12565, WP_000095707.1, WE9_RS19775, WE9_RS15400, WP_001297162.1, WE9_RS09940, WP_001521961.1, WP_000582995.1, WP_000086716.1, WE9_RS19770